# Carbon fixation in photosynthetic organisms - Escherichia coli O157:H7 TW14359 (EHEC)
KEGG pathway etw00710
Organism: Escherichia coli O157:H7 TW14359 (EHEC) (Prokaryotes > Bacteria > Enterobacteria > Escherichia)
Projected from a reference pathway through KEGG orthologs, so not all of it need apply to this organism.
Class: Metabolism > Energy metabolism

CAM (Crassulacean acid metabolism), dark (module M00168, complete in this genome)
1. Phosphoenolpyruvate + CO2 => Oxaloacetate. Orthophosphate + Oxaloacetate <=> H2O + Phosphoenolpyruvate + CO2 (R00345, EC 4.1.1.31). Catalysed by phosphoenolpyruvate carboxylase: ppc (ECSP_5025).
2. Oxaloacetate => (S)-Malate. (S)-Malate + NAD+ <=> Oxaloacetate + NADH + H+ (R00342, EC 1.1.1.37). Catalysed by malate dehydrogenase: mdh (ECSP_4205).

Reductive pentose phosphate cycle (Calvin cycle) (module M00165, partly present)
1. CO2 + D-Ribulose 1,5-bisphosphate => 3-Phospho-D-glycerate. Reaction R00024. No gene is listed for this step.
2. 3-Phospho-D-glycerate => 3-Phospho-D-glyceroyl phosphate. ATP + 3-Phospho-D-glycerate <=> ADP + 3-Phospho-D-glyceroyl phosphate (R01512, EC 2.7.2.3). Catalysed by phosphoglycerate kinase: pgk (ECSP_3892).
3. 3-Phospho-D-glyceroyl phosphate => D-Glyceraldehyde 3-phosphate. D-Glyceraldehyde 3-phosphate + Orthophosphate + NAD+ <=> 3-Phospho-D-glyceroyl phosphate + NADH + H+ (R01061, EC 1.2.1.12). Catalysed by glyceraldehyde 3-phosphate dehydrogenase (phosphorylating): gapC (ECSP_1898), gapA (ECSP_2351).
4. D-Glyceraldehyde 3-phosphate <=> Glycerone phosphate (R01015, EC 5.3.1.1). Catalysed by triosephosphate isomerase (TIM): tpiA (ECSP_4982).
5. D-Glyceraldehyde 3-phosphate + Glycerone phosphate => D-Fructose 1,6-bisphosphate. D-Fructose 1,6-bisphosphate <=> Glycerone phosphate + D-Glyceraldehyde 3-phosphate (R01068, EC 4.1.2.13). Catalysed by fructose-bisphosphate aldolase, class II: fbaA (ECSP_3891), ECSP_5185; fructose-bisphosphate aldolase, class I: fbaB (ECSP_2892).
6. D-Fructose 1,6-bisphosphate => D-Fructose 6-phosphate. D-Fructose 1,6-bisphosphate + H2O <=> D-Fructose 6-phosphate + Orthophosphate (R00762, EC 3.1.3.11). Catalysed by fructose-1,6-bisphosphatase II: yggF (ECSP_3901), glpX (ECSP_4988); fructose-1,6-bisphosphatase I: fbp (ECSP_5332).
7. D-Fructose 6-phosphate + D-Glyceraldehyde 3-phosphate <=> D-Erythrose 4-phosphate + D-Xylulose 5-phosphate (R01067, EC 2.2.1.1). Catalysed by transketolase: tktB (ECSP_3403), tktA (ECSP_3905).
8. D-Erythrose 4-phosphate + Glycerone phosphate => Sedoheptulose 1,7-bisphosphate. Sedoheptulose 1,7-bisphosphate <=> Glycerone phosphate + D-Erythrose 4-phosphate (R01829, EC 4.1.2.13). Catalysed by fructose-bisphosphate aldolase, class II: fbaA, ECSP_5185; fructose-bisphosphate aldolase, class I: fbaB.
9. From the product of step 7: D-Erythrose 4-phosphate + D-Fructose 6-phosphate => Sedoheptulose 7-phosphate + D-Glyceraldehyde 3-phosphate. Sedoheptulose 7-phosphate + D-Glyceraldehyde 3-phosphate <=> D-Erythrose 4-phosphate + D-Fructose 6-phosphate (R08575, EC 2.2.1.2). Catalysed by transaldolase: talB (ECSP_0008), talA (ECSP_3402).
10. From the product of step 8: Sedoheptulose 1,7-bisphosphate => Sedoheptulose 7-phosphate. Reaction R01845. No gene is listed for this step.
11. Sedoheptulose 7-phosphate + D-Glyceraldehyde 3-phosphate <=> D-Ribose 5-phosphate + D-Xylulose 5-phosphate (R01641, EC 2.2.1.1). Catalysed by transketolase: tktB, tktA.
12. D-Ribose 5-phosphate <=> D-Ribulose 5-phosphate (R01056, EC 5.3.1.6). Catalysed by ribose 5-phosphate isomerase A: rpiA (ECSP_3881).
13. From the product of step 11: D-Xylulose 5-phosphate => D-Ribulose 5-phosphate. D-Ribulose 5-phosphate <=> D-Xylulose 5-phosphate (R01529, EC 5.1.3.1). Catalysed by ribulose-phosphate 3-epimerase: rpe (ECSP_4335).
14. D-Ribulose 5-phosphate => D-Ribulose 1,5-bisphosphate. ATP + D-Ribulose 5-phosphate <=> ADP + D-Ribulose 1,5-bisphosphate (R01523, EC 2.7.1.19). Catalysed by phosphoribulokinase: prkB (ECSP_4313).

Further reactions
  Oxaloacetate => Phosphoenolpyruvate. ATP + Oxaloacetate <=> ADP + Phosphoenolpyruvate + CO2 (R00341, EC 4.1.1.49). Catalysed by phosphoenolpyruvate carboxykinase (ATP): pck (ECSP_4353).
  (S)-Malate <=> Pyruvate + CO2. (S)-Malate + NADP+ <=> Pyruvate + CO2 + NADPH + H+ (R00216, EC 1.1.1.40). Catalysed by malate dehydrogenase (oxaloacetate-decarboxylating)(NADP+): maeB (ECSP_3401).

Modules complete in this genome
  CAM (Crassulacean acid metabolism), dark (M00168)
